359786.13 (emmamglass/PATHGENN): Fatty Acid Degradation
Organism: Staphylococcus aureus subsp. aureus JH9
7 reactions and 13 genes.
The model file names no subsystems; reactions are grouped by the subsystem or pathway that their identifiers have in BiGG, VMH, KEGG or MetaCyc, so a group may be only a fragment of its pathway.
Identifiers like ene:ENT_01630 are KEGG genes, often of other species, which seem to stand in for this genome's matching genes.

1. primary_alcohol:NAD+ oxidoreductase (rxn05871_c), EC 1.1.1.1, 1.1.1.71
   1-Alcohol + NAD <=> NADH + H+ + RCHO  (cytosol)
   Genes: ene:ENT_01630 or sah:SaurJH1_0643 or reh:H16_B1699 or sau:SA0143

2. Aldehyde:NAD+ oxidoreductase (rxn15053_c), EC 1.2.1.3, 1.2.1.5
   RCHO + H2O + NAD <=> Fatty acid + NADH + 2 H+  (cytosol)
   Genes: sau:SA1924 or sah:SaurJH1_2010 or sau:SA0162

3. Acetyl-Coa C-Acyltransferase, Putative / 3-Ketoacyl-Coa Thiolase, Putative (rxn31210_c), EC 2.3.1.9
   2 Acetyl-CoA <=> CoA + Acetoacetyl-CoA  (cytosol)
   Genes: sah:SaurJH1_0412 or sau:SA0534

4. Long-Chain-3-Hydroxyacyl-Coa Dehydrogenase (rxn27455_c), EC 1.1.1.211, 1.1.1.35
   NAD + (S)-3-Hydroxybutyryl-CoA <=> Acetoacetyl-CoA + NADH + H+  (cytosol)
   Genes: sau:SA0224

5. Butanoyl-CoA:oxygen 2-oxidoreductase (rxn31412_c), EC 1.3.3.6, 1.3.8.1, 1.3.99.-
   FAD + Butyryl-CoA <=> Crotonyl-CoA + FADH2  (cytosol)
   Genes: csh:Closa_3930

6. Probable Enoyl-Coa Hydratase/Isomerase (rxn34630_c), EC 4.2.1.-, 4.2.1.17, 4.2.1.55
   Crotonyl-CoA + H2O <=> (S)-3-Hydroxybutyryl-CoA  (cytosol)
   Genes: dex:HWD60_13890

7. Glutaryl-CoA:(acceptor) 2,3-oxidoreductase (decarboxylating) (rxn01802_c), EC 1.3.99.7
   FAD + H+ + Glutaryl-CoA <=> CO2 + Crotonyl-CoA + FADH2  (cytosol)
   Genes: sah:SaurJH1_0223